# Cardiolipin Biosynthesis CL(15:0/15:1(9Z)/18:1(11Z)/24:0) (SMP0010849, PW011707)

Organism: Saccharomyces cerevisiae
Category: Metabolic

## Summary
The biosynthesis of cardiolipin (CL) begins in the endoplasmic reticulum. Glycerone phosphate interacts with an NADPH resulting in the release of NADP and glycerol 3-phosphate. Glycerol 3-phosphate reacts with glycerol-3-phosphate O-acyltransferase resulting in the release of 1-acyl-sn-glycerol 3-phosphate (lysophosphatidic acid or LysoPA). The resulting compound reacts with an acyl-CoA via lysophosphatidate acyltransferase, resulting in the release of a phosphatidic acid (PA or 1,2-diacyl-sn-glycerol 3-phosphate). Phosphatidic acid is transported to the mitochondrial outer membrane. Once in, it gets transported into the mitochondrial inner membrane. The phosphatidic acid reacts with cytidine triphosphate through a phosphatidate cytidyltransferase resulting in the release of a CDP-diacylglycerol (CDP-DG). The resulting compound reacts with a glycerol 3-phosphate through a CDP-diacylglycerol-glycerol-3-phosphate 3-phosphatidyltransferase resulting in the release of cytidine monophosphate and phosphatidylglycerophosphate (PGP). PGP reacts with phosphatidylglycerophosphatase GEP4 resulting in the release of phosphatidylglycerol (PG). PG reacts with a CDP-DG through a cardiolipin synthase resulting in the release of CL and cytidine monophosphate. Cardiolipin remodelling begins with the removal of an acyl chain to form 1-monolysocardiolipin (1-MLCL) via the lipase Cld1p. This is followed by the enzyme Taz1p transferring an acyl chain from a phospholipid (e.g. phosphatidylcholine) to reform cardiolipin.

## Steps
1. Hydrogen Ion + Glycerone phosphate + NADPH => NADP + Glycerol 3-phosphate
2. (2E)-Hexadecenoyl-CoA + Glycerol 3-phosphate => Coenzyme A + 1-palmitoylglycerol 3-phosphate; catalyst: Glycerol-3-phosphate O-acyltransferase (GPT2, SCT1)
3. Palmityl-CoA + 1-palmitoylglycerol 3-phosphate => Coenzyme A + PA(15:0/15:1(9Z)); catalyst: oleoyl-CoA: lysophosphatidate acyltransferase (LOA1, ALE1, TGL4, SLC1, TGL5)
4. Transport: PA(15:0/15:1(9Z)) [Mitochondrial Outer Membrane] => PA(15:0/15:1(9Z)) [Inner Membrane]; transporter: Ups1/Mdm35p heterodimer (UPS1, MDM35)
5. Transport: PA(15:0/15:1(9Z)) [Endoplasmic Reticulum] => PA(15:0/15:1(9Z)) [Mitochondrial Outer Membrane]; transporter: ERMES COMPLEX (MMM1, MDM12, MDM10, MDM34)
6. PA(15:0/15:1(9Z)) + Cytidine triphosphate + Hydrogen Ion => CDP-DG(15:0/15:1(9Z)) + Pyrophosphate; catalyst: Phosphatidate cytidylyltransferase (CDS1, TAM41); EC 2.7.7.41
7. CDP-DG(15:0/15:1(9Z)) + Glycerol 3-phosphate => PGP(15:0/15:1(9Z)) + Cytidine monophosphate + Hydrogen Ion; catalyst: CDP-diacylglycerol--glycerol-3-phosphate 3-phosphatidyltransferase (PGS1); EC 2.7.8.5
8. PGP(15:0/15:1(9Z)) + Water => PG(15:0/15:1(9Z)) + Phosphate; catalyst: Phosphatidylglycerophosphatase GEP4, mitochondrial (GEP4); EC 3.1.3.27
9. PG(15:0/15:1(9Z)) + CDP-DG(18:1(11Z)/24:0) => Cytidine monophosphate + CL(15:0/15:1(9Z)/18:1(11Z)/24:0) + Hydrogen Ion; catalyst: Cardiolipin synthase (CMP-forming) (CRD1); EC 2.7.8.41
10. CL(15:0/15:1(9Z)/18:1(11Z)/24:0) => CL(15:0/15:1(9Z)/18:1(11Z)/24:0) (the change is not specified)
11. CL(15:0/15:1(9Z)/18:1(11Z)/24:0) => 1-MLCL(0:0/16:0/16:0/16:0); catalyst: lipase Cldp1 (CENPK1137D_3078)
12. 1-MLCL(0:0/16:0/16:0/16:0) => 2-MLCL(16:0/16:0/16:0/0:0)
13. 2-MLCL(16:0/16:0/16:0/0:0) => 2-MLCL(16:0/16:0/16:0/0:0) (the change is not specified)
14. 2-MLCL(16:0/16:0/16:0/0:0) => CL(15:0/15:1(9Z)/18:1(11Z)/24:0); catalyst: transacylase Taz1p (CENPK1137D_1833)

## Proteins
Glycerol-3-phosphate O-acyltransferase 2 (GPT2, P36148); Glycerol-3-phosphate O-acyltransferase 1 (SCT1, P32784); acyl-CoA:lyso-phospholipid acyltransferase (ALE1, Q08548); Probable 1-acyl-sn-glycerol-3-phosphate acyltransferase (SLC1, P33333); Lipase 4 (TGL4, P36165); Lysophosphatidic acid:oleoyl-CoA acyltransferase 1 (LOA1, Q06508); Lipase 5 (TGL5, Q12043); CDP-diacylglycerol--glycerol-3-phosphate 3-phosphatidyltransferase (PGS1, P25578); Phosphatidate cytidylyltransferase, mitochondrial (TAM41, P53230); Phosphatidylglycerophosphatase GEP4, mitochondrial (GEP4, P38812); Protein UPS1, mitochondrial (UPS1, Q05776); Mitochondrial distribution and morphology protein 34 (MDM34, P53083); Phosphatidate cytidylyltransferase (CDS1, P38221); Mitochondrial distribution and morphology protein 35 (MDM35, O60200); Maintenance of mitochondrial morphology protein 1 (MMM1, P41800); Mitochondrial distribution and morphology protein 10 (MDM10, P18409); Mitochondrial distribution and morphology protein 12 (MDM12, Q92328); Cardiolipin synthase (CMP-forming) (CRD1, Q07560); lipase Cldp1 (CENPK1137D_3078, N1P9W4); transacylase Taz1p (CENPK1137D_1833, N1NWI7)

## Metabolites
(2E)-Hexadecenoyl-CoA; 1-MLCL(0:0/16:0/16:0/16:0); 1-palmitoylglycerol 3-phosphate; 2-MLCL(16:0/16:0/16:0/0:0); CDP-DG(15:0/15:1(9Z)); CDP-DG(18:1(11Z)/24:0); CL(15:0/15:1(9Z)/18:1(11Z)/24:0); Coenzyme A; Cytidine monophosphate; Cytidine triphosphate; Glycerol 3-phosphate; Glycerone phosphate; Hydrogen Ion; NADP; NADPH; PA(15:0/15:1(9Z)); PG(15:0/15:1(9Z)); PGP(15:0/15:1(9Z)); Palmityl-CoA; Phosphate; Pyrophosphate; Water